A KEGG organism pathway
Organism: Arthrobacter sp. TES (Prokaryotes > Bacteria > Actinomycetota > Arthrobacter)
The steps and any description are KEGG's general ones. This genome's genes are matched to them by orthology.
Only part of this genome's gene assignments is listed here.

[Reactions]
* Isochorismate => 2-Succinyl-5-enolpyruvyl-6-hydroxy-3-cyclohexene-1-carboxylate. Isochorismate + 2-Oxoglutarate <=> 2-Succinyl-5-enolpyruvyl-6-hydroxy-3-cyclohexene-1-carboxylate + CO2 (R08165, EC 2.2.1.9). Catalysed by 2-succinyl-5-enolpyruvyl-6-hydroxy-3-cyclohexene-1-carboxylate synthase: menD (IG195_12590).

The pathway described above: Ubiquinone and other terpenoid-quinone biosynthesis - Arthrobacter sp. TES
KEGG pathway artt00130
Class: Metabolism > Metabolism of cofactors and vitamins
